One subsystem of LPL_RA11 (Devlin-Moyer/macaw), a genome-scale metabolic model of Lactiplantibacillus plantarum WCFS1: 7 reactions and 8 genes.

1. D-alanine:D-alanine ligase;D-alanine--D-alanine ligase;D-alaninemdashD-alanine ligase;D-alanine-D-alanine ligase, EC 6.3.2.4
   ATP + 2 D-alanine -> ADP + D-alanyl-D-alanine + H+ + phosphate  (system)
   Genes: lp_2345

2. D-alanyl-D-alanine-adding enzyme;UDP-N-acetylmuramoyl-tripeptide--D-alanyl-D-alanine ligase, EC 6.3.2.10
   ATP + D-alanyl-D-alanine + UDP-N-acetyl-alpha-D-muramoyl-L-alanyl-gamma-D-glutamyl-meso-2,6-diaminopimelate -> ADP + UDP-N-acetyl-alpha-D-muramoyl-L-alanyl-gamma-D-glutamyl-meso-2,6-diaminopimeloyl-D-alanyl-D-alanine + H+ + phosphate  (system)
   Genes: lp_0518

3. glutamate racemase, EC 5.1.1.3
   L-glutamate <-> D-glutamate  (system)
   Genes: lp_2268

4. UDP-N-acetylmuramoylalanine--D-glutamate ligase;UDP-N-acetylmuramoyl-L-alaninemdashD-glutamate ligase, EC 6.3.2.9
   ATP + UDP-N-acetyl-alpha-D-muramoyl-L-alanine + D-glutamate -> ADP + H+ + phosphate + UDP-N-acetyl-alpha-D-muramoyl-L-alanyl-D-glutamate  (system)
   Genes: lp_2197

5. UDP-N-acetylglucosamine 1-carboxyvinyltransferase;UDP-N-acetylglucosamine enolpyruvyl transferase, EC 2.5.1.7
   phosphoenolpyruvate + UDP-N-acetyl-alpha-D-glucosamine -> phosphate + UDP-N-acetyl-alpha-D-glucosamine-enolpyruvate  (system)
   Genes: lp_0510 or lp_2361

6. UDP-N-acetylenolpyruvoylglucosamine reductase;UDP-N-acetylenolpyruvylglucosamine reductase, EC 1.3.1.98
   NADPH + H+ + UDP-N-acetyl-alpha-D-glucosamine-enolpyruvate -> NADP+ + UDP-N-acetyl-alpha-D-muramate  (system)
   Genes: lp_0814

7. UDP-N-acetylmuramate--L-alanine ligase;UDP-N-acetylmuramoyl--L-alanine ligase;UDP-N-acetylmuramatemdashL-alanine ligase, EC 6.3.2.8
   ATP + L-alanine + UDP-N-acetyl-alpha-D-muramate -> ADP + UDP-N-acetyl-alpha-D-muramoyl-L-alanine + H+ + phosphate  (system)
   Genes: lp_1462

Subsystem: UDP-N-acetylmuramoyl-pentapeptide biosynthesis I (meso-diaminopimelate containing)